One subsystem of GCA_001077535.2 (dienerlab/2026_strain_course), a genome-scale metabolic model of an organism or community that the file does not name: 7 reactions and 1 gene.

reaction | equation | compartment | EC | gene rule | PMID
flavanone lyase (decyclizing) | Isosalipurpol -> Naringenin | cytosol | 5.5.1.6 | CP011968_1_3562 | -
Flavanone lyase (decyclizing) | 2'-Hydroxychalcone -> Flavanone | cytosol | 5.5.1.6 | CP011968_1_3562 | -
flavanone lyase (decyclizing) | Isoliquiritigenin -> Liquiritigenin | cytosol | 5.5.1.6 | CP011968_1_3562 | -
flavanone lyase (decyclizing) | Pinocembrin chalcone -> Pinocembrin | cytosol | 5.5.1.6 | CP011968_1_3562 | -
flavanone lyase (decyclizing) | Butein -> Butin | cytosol | 5.5.1.6 | CP011968_1_3562 | -
Flavanone lyase (decyclizing) | 2'-Hydroxychalcone -> (2S)-Flavanone | cytosol | 5.5.1.6 | CP011968_1_3562 | -
Taxofolin isomerase | Taxifolin <-> Alphitonin-c0 | cytosol | 5.5.1.6 | CP011968_1_3562 | -

Subsystem: QUERCETIN-ANAERO-DEG